Model Exported from COBRA Toolbox (emilpaulitz/PCM): Phylloquinone biosynthesis
Organism: Arabidopsis thaliana
11 reactions and 4 genes.

reaction | equation | compartment | EC | gene rule | PMID
R04031: (1R,6R)-6-hydroxy-2-succinylcyclohexa-2,4-diene-1-carboxylate hydrolyase (2-succinylbenzoate-forming) | (1R,6R)-6-Hydroxy-2-succinylcyclohexa-2,4-diene-1-carboxylate => H2O, water + 2-Succinylbenzoate | chloroplast | 4.2.1.113 | At1g68890/At1g68900 | -
R12254 | O2, oxygen + 2 1,4-Dihydroxy-2-naphthoate <=> 2 H2O, water + 2 2-Carboxy-1,4-naphthoquinone | chloroplast | - | unknown gene | -
R07262: 1,4-dihydroxy-2-naphthoyl-CoA hydrolase | H2O, water + 1,4-Dihydroxy-2-naphthoyl-CoA <=> CoA + 4 H+, proton + 1,4-Dihydroxy-2-naphthoate | chloroplast | 3.1.2.28 | unknown gene | -
R08165: 2-succinyl-5-enolpyruvyl-6-hydroxy-3-cyclohexene-1-carboxylate synthase | alpha-Ketoglutarate, 2-Oxoglutarate + 2 H+, proton + Isochorismate => CO2, carbon dioxide + 2-Succinyl-5-enolpyruvyl-6-hydroxy-3-cyclohexene-1-carboxylate | chloroplast | 2.2.1.9 | At1g68890/At1g68900 | -
R08166: 2-succinyl-6-hydroxy-2,4-cyclohexadiene-1-carboxylate synthase | 2-Succinyl-5-enolpyruvyl-6-hydroxy-3-cyclohexene-1-carboxylate => Pyruvate + H+, proton + (1R,6R)-6-Hydroxy-2-succinylcyclohexa-2,4-diene-1-carboxylate | chloroplast | 4.2.99.20 | At1g68890/At1g68900 | -
R04030: O-succinylbenzoate:CoA ligase (AMP-forming) | Adenosine 5-triphosphate + CoA + 3 H+, proton + 2-Succinylbenzoate => Diphosphate, Pyrophosphate + Adenosine 5-monophosphate + 2-Succinylbenzoyl-CoA | chloroplast | 6.2.1.26 | AAE14 | -
R07263: 4-(2-carboxyphenyl)-4-oxobutanoyl-CoA dehydratase (cyclizing) | 2-Succinylbenzoyl-CoA => H2O, water + 1,4-Dihydroxy-2-naphthoyl-CoA | chloroplast | 4.1.3.36 | GRMZM2G060156_T01.CDS or GRMZM2G060156_T02.CDS | -
red_dThThr_h: dithiothreitol reductase; mechanism unknown; required forphylloquinone biosynthesis | NADPH + H+, proton + Oxidized dithiothreitol => NADP+ + Dithiothreitol | chloroplast | - | - | -
R03511: phylloquinone:oxidized-dithiothreitol oxidoreductase | Vitamin K1 epoxide + Dithiothreitol => H2O, water + Phylloquinone + Oxidized dithiothreitol | chloroplast | 1.17.4.4 | unknown gene | -
R05144: peptidyl-glutamate 4-carboxylase (2-methyl-3-phytyl-1,4-naphthoquinone-epoxidizing) | O2, oxygen + CO2, carbon dioxide + Phylloquinol + Gla protein precursor => H2O, water + Vitamin K1 epoxide + Gla protein | chloroplast | 4.1.1.90 | unknown gene | -
glaProt_h: recycling of Gla protein precursor; mechanism unknown; required for phylloquinone biosynthesis | Gla protein => CO2, carbon dioxide + Gla protein precursor | chloroplast | - | - | -

Genes: At1g68890/At1g68900, AAE14, GRMZM2G060156_T01.CDS, GRMZM2G060156_T02.CDS